One subsystem of Path2Models BMID000000140669, a genome-scale metabolic model of Acaryochloris marina (strain MBIC 11017): 1 reaction and 1 gene.
The model assigns no subsystems; reactions are grouped by the KEGG pathway of their KEGG reaction, so a group may be only a fragment of its pathway. Arrows are two-way because the pipeline did not curate directions.

- H(+) + CoA + N-acetyl demethylphosphinothricin <=> acetyl-CoA(4-) + demethyl-phosphinothricin in the intracellular. acetyl-CoA:demethylphosphinothricin N-acetyltransferase (EC 2.3.1.-), encoded by AM1_0777.

Subsystem: Phosphonate and phosphinate metabolism